# Metabolic pathways - Quercus suber (cork oak) (part 1 of 14)
KEGG pathway qsu01100
Organism: Quercus suber (cork oak) (Eukaryotes > Plants > Eudicots > Beech family)
Projected from a reference pathway through KEGG orthologs, so not all of it need apply to this organism.
Class: Pathway map

Fatty acid biosynthesis, elongation (module M00083, complete in this genome):
Step 1: Acetyl-[acyl-carrier protein] + Malonyl-[acyl-carrier protein] <=> Acetoacetyl-[acp]. Acetyl-[acyl-carrier protein] + Malonyl-[acyl-carrier protein] <=> Acetoacetyl-[acp] + CO2 + Acyl-carrier protein (R04355, EC 2.3.1.179). Catalysed by 3-oxoacyl-[acyl-carrier-protein] synthase II: 111986665, 111986795, 112013091, 112013099, 112022502, 112024871, 112028326.
Step 2: Acetoacetyl-[acp] <=> (3R)-3-Hydroxybutanoyl-[acyl-carrier protein]. (3R)-3-Hydroxybutanoyl-[acyl-carrier protein] + NADP+ <=> Acetoacetyl-[acp] + NADPH + H+ (R04533, EC 1.1.1.100). Catalysed by 3-oxoacyl-[acyl-carrier protein] reductase: 111985469, 111985478, 111995087, 111999698, 111999699, 111999700.
Step 3: (3R)-3-Hydroxybutanoyl-[acyl-carrier protein] <=> But-2-enoyl-[acyl-carrier protein]. (3R)-3-Hydroxybutanoyl-[acyl-carrier protein] <=> But-2-enoyl-[acyl-carrier protein] + H2O (R04428, EC 4.2.1.59). Catalysed by 3-hydroxyacyl-[acyl-carrier-protein] dehydratase: 112005067, 112018957, 112021130.
Step 4: But-2-enoyl-[acyl-carrier protein] <=> Butyryl-[acp]. Butyryl-[acp] + NAD+ <=> But-2-enoyl-[acyl-carrier protein] + NADH + H+ (R04429, EC 1.3.1.9). Catalysed by enoyl-[acyl-carrier protein] reductase I: 112015283, 112025575. Alternatively: Butyryl-[acp] + NADP+ <=> But-2-enoyl-[acyl-carrier protein] + NADPH + H+ (R04430, EC 1.3.1.10, 1.3.1.-). Catalysed by enoyl-[acyl-carrier protein] reductase I: 112015283, 112025575; mitochondrial enoyl-[acyl-carrier protein] reductase / trans-2-enoyl-CoA reductase: 111988688.
Step 5: Butyryl-[acp] + Malonyl-[acyl-carrier protein] <=> 3-Oxohexanoyl-[acp]. Butyryl-[acp] + Malonyl-[acyl-carrier protein] <=> 3-Oxohexanoyl-[acp] + CO2 + Acyl-carrier protein (R04952, EC 2.3.1.179). Catalysed by 3-oxoacyl-[acyl-carrier-protein] synthase II: 111986665, 111986795, 112013091, 112013099, 112022502, 112024871, 112028326.
Step 6: 3-Oxohexanoyl-[acp] <=> (3R)-3-Hydroxyhexanoyl-[acyl-carrier protein]. (3R)-3-Hydroxyhexanoyl-[acyl-carrier protein] + NADP+ <=> 3-Oxohexanoyl-[acp] + NADPH + H+ (R04953, EC 1.1.1.100). Catalysed by 3-oxoacyl-[acyl-carrier protein] reductase: 111985469, 111985478, 111995087, 111999698, 111999699, 111999700.
Step 7: (3R)-3-Hydroxyhexanoyl-[acyl-carrier protein] <=> trans-Hex-2-enoyl-[acp]. (3R)-3-Hydroxyhexanoyl-[acyl-carrier protein] <=> trans-Hex-2-enoyl-[acp] + H2O (R04954, EC 4.2.1.59). Catalysed by 3-hydroxyacyl-[acyl-carrier-protein] dehydratase: 112005067, 112018957, 112021130.
Step 8: trans-Hex-2-enoyl-[acp] <=> Hexanoyl-[acp]. Hexanoyl-[acp] + NAD+ <=> trans-Hex-2-enoyl-[acp] + NADH + H+ (R04955, EC 1.3.1.9). Catalysed by enoyl-[acyl-carrier protein] reductase I: 112015283, 112025575. Alternatively: Hexanoyl-[acp] + NADP+ <=> trans-Hex-2-enoyl-[acp] + NADPH + H+ (R04956, EC 1.3.1.10, 1.3.1.-). Catalysed by enoyl-[acyl-carrier protein] reductase I: 112015283, 112025575; mitochondrial enoyl-[acyl-carrier protein] reductase / trans-2-enoyl-CoA reductase: 111988688.
Step 9: Hexanoyl-[acp] + Malonyl-[acyl-carrier protein] <=> 3-Oxooctanoyl-[acp]. Hexanoyl-[acp] + Malonyl-[acyl-carrier protein] <=> 3-Oxooctanoyl-[acp] + CO2 + Acyl-carrier protein (R04957, EC 2.3.1.179). Catalysed by 3-oxoacyl-[acyl-carrier-protein] synthase II: 111986665, 111986795, 112013091, 112013099, 112022502, 112024871, 112028326.
Step 10: 3-Oxooctanoyl-[acp] <=> (3R)-3-Hydroxyoctanoyl-[acyl-carrier protein]. (3R)-3-Hydroxyoctanoyl-[acyl-carrier protein] + NADP+ <=> 3-Oxooctanoyl-[acp] + NADPH + H+ (R04536, EC 1.1.1.100). Catalysed by 3-oxoacyl-[acyl-carrier protein] reductase: 111985469, 111985478, 111995087, 111999698, 111999699, 111999700.
Step 11: (3R)-3-Hydroxyoctanoyl-[acyl-carrier protein] <=> trans-Oct-2-enoyl-[acp]. (3R)-3-Hydroxyoctanoyl-[acyl-carrier protein] <=> trans-Oct-2-enoyl-[acp] + H2O (R04537, EC 4.2.1.59). Catalysed by 3-hydroxyacyl-[acyl-carrier-protein] dehydratase: 112005067, 112018957, 112021130.
Step 12: trans-Oct-2-enoyl-[acp] <=> Octanoyl-[acp]. Octanoyl-[acp] + NAD+ <=> trans-Oct-2-enoyl-[acp] + NADH + H+ (R04958, EC 1.3.1.9). Catalysed by enoyl-[acyl-carrier protein] reductase I: 112015283, 112025575. Alternatively: Octanoyl-[acp] + NADP+ <=> trans-Oct-2-enoyl-[acp] + NADPH + H+ (R04959, EC 1.3.1.10, 1.3.1.-). Catalysed by enoyl-[acyl-carrier protein] reductase I: 112015283, 112025575; mitochondrial enoyl-[acyl-carrier protein] reductase / trans-2-enoyl-CoA reductase: 111988688.
Step 13: Octanoyl-[acp] + Malonyl-[acyl-carrier protein] <=> 3-Oxodecanoyl-[acp]. Octanoyl-[acp] + Malonyl-[acyl-carrier protein] <=> 3-Oxodecanoyl-[acp] + CO2 + Acyl-carrier protein (R04960, EC 2.3.1.179). Catalysed by 3-oxoacyl-[acyl-carrier-protein] synthase II: 111986665, 111986795, 112013091, 112013099, 112022502, 112024871, 112028326.
Step 14: 3-Oxodecanoyl-[acp] <=> (3R)-3-Hydroxydecanoyl-[acyl-carrier protein]. (3R)-3-Hydroxydecanoyl-[acyl-carrier protein] + NADP+ <=> 3-Oxodecanoyl-[acp] + NADPH (R04534, EC 1.1.1.100). Catalysed by 3-oxoacyl-[acyl-carrier protein] reductase: 111985469, 111985478, 111995087, 111999698, 111999699, 111999700.
Step 15: (3R)-3-Hydroxydecanoyl-[acyl-carrier protein] <=> trans-Dec-2-enoyl-[acp]. (3R)-3-Hydroxydecanoyl-[acyl-carrier protein] <=> trans-Dec-2-enoyl-[acp] + H2O (R04535, EC 4.2.1.59). Catalysed by 3-hydroxyacyl-[acyl-carrier-protein] dehydratase: 112005067, 112018957, 112021130.
Step 16: trans-Dec-2-enoyl-[acp] <=> Decanoyl-[acp]. Decanoyl-[acp] + NAD+ <=> trans-Dec-2-enoyl-[acp] + NADH + H+ (R04961, EC 1.3.1.9). Catalysed by enoyl-[acyl-carrier protein] reductase I: 112015283, 112025575. Alternatively: Decanoyl-[acp] + NADP+ <=> trans-Dec-2-enoyl-[acp] + NADPH + H+ (R04962, EC 1.3.1.10, 1.3.1.-). Catalysed by enoyl-[acyl-carrier protein] reductase I: 112015283, 112025575; mitochondrial enoyl-[acyl-carrier protein] reductase / trans-2-enoyl-CoA reductase: 111988688.
Step 17: Decanoyl-[acp] + Malonyl-[acyl-carrier protein] <=> 3-Oxododecanoyl-[acp]. Decanoyl-[acp] + Malonyl-[acyl-carrier protein] <=> 3-Oxododecanoyl-[acp] + CO2 + Acyl-carrier protein (R04963, EC 2.3.1.179). Catalysed by 3-oxoacyl-[acyl-carrier-protein] synthase II: 111986665, 111986795, 112013091, 112013099, 112022502, 112024871, 112028326.
Step 18: 3-Oxododecanoyl-[acp] <=> (3R)-3-Hydroxydodecanoyl-[acyl-carrier protein]. (3R)-3-Hydroxydodecanoyl-[acyl-carrier protein] + NADP+ <=> 3-Oxododecanoyl-[acp] + NADPH + H+ (R04964, EC 1.1.1.100). Catalysed by 3-oxoacyl-[acyl-carrier protein] reductase: 111985469, 111985478, 111995087, 111999698, 111999699, 111999700.
Step 19: (3R)-3-Hydroxydodecanoyl-[acyl-carrier protein] <=> trans-Dodec-2-enoyl-[acp]. (3R)-3-Hydroxydodecanoyl-[acyl-carrier protein] <=> trans-Dodec-2-enoyl-[acp] + H2O (R04965, EC 4.2.1.59). Catalysed by 3-hydroxyacyl-[acyl-carrier-protein] dehydratase: 112005067, 112018957, 112021130.
Step 20: trans-Dodec-2-enoyl-[acp] <=> Dodecanoyl-[acyl-carrier protein]. Dodecanoyl-[acyl-carrier protein] + NAD+ <=> trans-Dodec-2-enoyl-[acp] + NADH + H+ (R04724, EC 1.3.1.9). Catalysed by enoyl-[acyl-carrier protein] reductase I: 112015283, 112025575. Alternatively: Dodecanoyl-[acyl-carrier protein] + NADP+ <=> trans-Dodec-2-enoyl-[acp] + NADPH + H+ (R04725, EC 1.3.1.10, 1.3.1.-). Catalysed by enoyl-[acyl-carrier protein] reductase I: 112015283, 112025575; mitochondrial enoyl-[acyl-carrier protein] reductase / trans-2-enoyl-CoA reductase: 111988688.
Step 21: Dodecanoyl-[acyl-carrier protein] + Malonyl-[acyl-carrier protein] <=> 3-Oxotetradecanoyl-[acp]. Dodecanoyl-[acyl-carrier protein] + Malonyl-[acyl-carrier protein] <=> 3-Oxotetradecanoyl-[acp] + CO2 + Acyl-carrier protein (R04726, EC 2.3.1.179). Catalysed by 3-oxoacyl-[acyl-carrier-protein] synthase II: 111986665, 111986795, 112013091, 112013099, 112022502, 112024871, 112028326.
Step 22: 3-Oxotetradecanoyl-[acp] <=> (3R)-3-Hydroxytetradecanoyl-[acyl-carrier protein]. (3R)-3-Hydroxytetradecanoyl-[acyl-carrier protein] + NADP+ <=> 3-Oxotetradecanoyl-[acp] + NADPH + H+ (R04566, EC 1.1.1.100). Catalysed by 3-oxoacyl-[acyl-carrier protein] reductase: 111985469, 111985478, 111995087, 111999698, 111999699, 111999700.
Step 23: (3R)-3-Hydroxytetradecanoyl-[acyl-carrier protein] <=> trans-Tetradec-2-enoyl-[acp]. (3R)-3-Hydroxytetradecanoyl-[acyl-carrier protein] <=> trans-Tetradec-2-enoyl-[acp] + H2O (R04568, EC 4.2.1.59). Catalysed by 3-hydroxyacyl-[acyl-carrier-protein] dehydratase: 112005067, 112018957, 112021130.
Step 24: trans-Tetradec-2-enoyl-[acp] <=> Tetradecanoyl-[acp]. Tetradecanoyl-[acp] + NAD+ <=> trans-Tetradec-2-enoyl-[acp] + NADH + H+ (R04966, EC 1.3.1.9). Catalysed by enoyl-[acyl-carrier protein] reductase I: 112015283, 112025575. Alternatively: Tetradecanoyl-[acp] + NADP+ <=> trans-Tetradec-2-enoyl-[acp] + NADPH + H+ (R04967, EC 1.3.1.10, 1.3.1.-). Catalysed by enoyl-[acyl-carrier protein] reductase I: 112015283, 112025575; mitochondrial enoyl-[acyl-carrier protein] reductase / trans-2-enoyl-CoA reductase: 111988688.
Step 25: Tetradecanoyl-[acp] + Malonyl-[acyl-carrier protein] <=> 3-Oxohexadecanoyl-[acp]. Tetradecanoyl-[acp] + Malonyl-[acyl-carrier protein] <=> 3-Oxohexadecanoyl-[acp] + CO2 + Acyl-carrier protein (R04968, EC 2.3.1.179). Catalysed by 3-oxoacyl-[acyl-carrier-protein] synthase II: 111986665, 111986795, 112013091, 112013099, 112022502, 112024871, 112028326.
Step 26: 3-Oxohexadecanoyl-[acp] <=> (3R)-3-Hydroxypalmitoyl-[acyl-carrier protein]. (3R)-3-Hydroxypalmitoyl-[acyl-carrier protein] + NADP+ <=> 3-Oxohexadecanoyl-[acp] + NADPH + H+ (R04543, EC 1.1.1.100). Catalysed by 3-oxoacyl-[acyl-carrier protein] reductase: 111985469, 111985478, 111995087, 111999698, 111999699, 111999700.
Step 27: (3R)-3-Hydroxypalmitoyl-[acyl-carrier protein] <=> trans-Hexadec-2-enoyl-[acp]. (3R)-3-Hydroxypalmitoyl-[acyl-carrier protein] <=> trans-Hexadec-2-enoyl-[acp] + H2O (R04544, EC 4.2.1.59). Catalysed by 3-hydroxyacyl-[acyl-carrier-protein] dehydratase: 112005067, 112018957, 112021130.
Step 28: trans-Hexadec-2-enoyl-[acp] <=> Hexadecanoyl-[acp]. Hexadecanoyl-[acp] + NAD+ <=> trans-Hexadec-2-enoyl-[acp] + NADH + H+ (R04969, EC 1.3.1.9). Catalysed by enoyl-[acyl-carrier protein] reductase I: 112015283, 112025575. Alternatively: Hexadecanoyl-[acp] + NADP+ <=> trans-Hexadec-2-enoyl-[acp] + NADPH + H+ (R04970, EC 1.3.1.10, 1.3.1.-). Catalysed by enoyl-[acyl-carrier protein] reductase I: 112015283, 112025575; mitochondrial enoyl-[acyl-carrier protein] reductase / trans-2-enoyl-CoA reductase: 111988688.

beta-Oxidation (module M00087, complete in this genome):
Step 1: Palmitoyl-CoA <=> trans-Hexadec-2-enoyl-CoA. Palmitoyl-CoA + FAD <=> trans-Hexadec-2-enoyl-CoA + FADH2 (R01279, EC 1.3.3.6, 1.3.8.7). Catalysed by acyl-CoA oxidase: 111999820, 112005536, 112017283, 112030698, 112040188; acyl-CoA dehydrogenase: 112028226.
Step 2: trans-Hexadec-2-enoyl-CoA <=> (S)-3-Hydroxyhexadecanoyl-CoA. (S)-3-Hydroxyhexadecanoyl-CoA <=> trans-Hexadec-2-enoyl-CoA + H2O (R04738, EC 4.2.1.17). Catalysed by enoyl-CoA hydratase: 112002213; enoyl-CoA hydratase/3-hydroxyacyl-CoA dehydrogenase: 112003821, 112026503.
Step 3: (S)-3-Hydroxyhexadecanoyl-CoA <=> 3-Oxopalmitoyl-CoA. (S)-3-Hydroxyhexadecanoyl-CoA + NAD+ <=> 3-Oxopalmitoyl-CoA + NADH + H+ (R04737, EC 1.1.1.211, 1.1.1.35). Catalysed by enoyl-CoA hydratase/3-hydroxyacyl-CoA dehydrogenase: 112003821, 112026503.
Step 4: 3-Oxopalmitoyl-CoA <=> Tetradecanoyl-CoA + Acetyl-CoA. Tetradecanoyl-CoA + Acetyl-CoA <=> CoA + 3-Oxopalmitoyl-CoA (R03991, EC 2.3.1.16). Catalysed by acetyl-CoA acyltransferase 1: 112019568, 112025734, 112034395.
Step 5: Tetradecanoyl-CoA <=> trans-Tetradec-2-enoyl-CoA. Tetradecanoyl-CoA + FAD <=> trans-Tetradec-2-enoyl-CoA + FADH2 (R03990, EC 1.3.3.6, 1.3.8.7). Catalysed by acyl-CoA oxidase: 111999820, 112005536, 112017283, 112030698, 112040188; acyl-CoA dehydrogenase: 112028226.
Step 6: trans-Tetradec-2-enoyl-CoA <=> (S)-3-Hydroxytetradecanoyl-CoA. (S)-3-Hydroxytetradecanoyl-CoA <=> trans-Tetradec-2-enoyl-CoA + H2O (R04740, EC 4.2.1.17). Catalysed by enoyl-CoA hydratase: 112002213; enoyl-CoA hydratase/3-hydroxyacyl-CoA dehydrogenase: 112003821, 112026503.
Step 7: (S)-3-Hydroxytetradecanoyl-CoA <=> 3-Oxotetradecanoyl-CoA. (S)-3-Hydroxytetradecanoyl-CoA + NAD+ <=> 3-Oxotetradecanoyl-CoA + NADH (R04739, EC 1.1.1.211, 1.1.1.35). Catalysed by enoyl-CoA hydratase/3-hydroxyacyl-CoA dehydrogenase: 112003821, 112026503.
Step 8: 3-Oxotetradecanoyl-CoA <=> Lauroyl-CoA + Acetyl-CoA. Lauroyl-CoA + Acetyl-CoA <=> CoA + 3-Oxotetradecanoyl-CoA (R03858, EC 2.3.1.16). Catalysed by acetyl-CoA acyltransferase 1: 112019568, 112025734, 112034395.
Step 9: Lauroyl-CoA <=> 2-trans-Dodecenoyl-CoA. Lauroyl-CoA + FAD <=> 2-trans-Dodecenoyl-CoA + FADH2 (R03857, EC 1.3.3.6, 1.3.8.7). Catalysed by acyl-CoA oxidase: 111999820, 112005536, 112017283, 112030698, 112040188; acyl-CoA dehydrogenase: 112028226.
Step 10: 2-trans-Dodecenoyl-CoA <=> (S)-3-Hydroxydodecanoyl-CoA. (S)-3-Hydroxydodecanoyl-CoA <=> 2-trans-Dodecenoyl-CoA + H2O (R04170, EC 4.2.1.17). Catalysed by enoyl-CoA hydratase: 112002213; enoyl-CoA hydratase/3-hydroxyacyl-CoA dehydrogenase: 112003821, 112026503.
Step 11: (S)-3-Hydroxydodecanoyl-CoA <=> 3-Oxododecanoyl-CoA. (S)-3-Hydroxydodecanoyl-CoA + NAD+ <=> 3-Oxododecanoyl-CoA + NADH + H+ (R04741, EC 1.1.1.211, 1.1.1.35). Catalysed by enoyl-CoA hydratase/3-hydroxyacyl-CoA dehydrogenase: 112003821, 112026503.
Step 12: 3-Oxododecanoyl-CoA <=> Decanoyl-CoA + Acetyl-CoA. Decanoyl-CoA + Acetyl-CoA <=> CoA + 3-Oxododecanoyl-CoA (R04742, EC 2.3.1.16). Catalysed by acetyl-CoA acyltransferase 1: 112019568, 112025734, 112034395.
Step 13: Decanoyl-CoA <=> trans-Dec-2-enoyl-CoA. Decanoyl-CoA + FAD <=> trans-Dec-2-enoyl-CoA + FADH2 (R04754, EC 1.3.3.6, 1.3.8.7). Catalysed by acyl-CoA oxidase: 111999820, 112005536, 112017283, 112030698, 112040188; acyl-CoA dehydrogenase: 112028226.
Step 14: trans-Dec-2-enoyl-CoA <=> (S)-Hydroxydecanoyl-CoA. (S)-Hydroxydecanoyl-CoA <=> trans-Dec-2-enoyl-CoA + H2O (R04744, EC 4.2.1.17). Catalysed by enoyl-CoA hydratase: 112002213; enoyl-CoA hydratase/3-hydroxyacyl-CoA dehydrogenase: 112003821, 112026503.
Step 15: (S)-Hydroxydecanoyl-CoA <=> 3-Oxodecanoyl-CoA. (S)-Hydroxydecanoyl-CoA + NAD+ <=> 3-Oxodecanoyl-CoA + NADH + H+ (R04743, EC 1.1.1.211, 1.1.1.35). Catalysed by enoyl-CoA hydratase/3-hydroxyacyl-CoA dehydrogenase: 112003821, 112026503.
Step 16: 3-Oxodecanoyl-CoA <=> Octanoyl-CoA + Acetyl-CoA. Octanoyl-CoA + Acetyl-CoA <=> CoA + 3-Oxodecanoyl-CoA (R03778, EC 2.3.1.16). Catalysed by acetyl-CoA acyltransferase 1: 112019568, 112025734, 112034395.
Step 17: Octanoyl-CoA <=> trans-Oct-2-enoyl-CoA. Octanoyl-CoA + FAD <=> trans-Oct-2-enoyl-CoA + FADH2 (R03777, EC 1.3.3.6, 1.3.8.7). Catalysed by acyl-CoA oxidase: 111999820, 112005536, 112017283, 112030698, 112040188; acyl-CoA dehydrogenase: 112028226.
Step 18: trans-Oct-2-enoyl-CoA <=> (S)-3-Hydroxyoctanoyl-CoA. (S)-3-Hydroxyoctanoyl-CoA <=> trans-Oct-2-enoyl-CoA + H2O (R04746, EC 4.2.1.17). Catalysed by enoyl-CoA hydratase: 112002213; enoyl-CoA hydratase/3-hydroxyacyl-CoA dehydrogenase: 112003821, 112026503.
Step 19: (S)-3-Hydroxyoctanoyl-CoA <=> 3-Oxooctanoyl-CoA. (S)-3-Hydroxyoctanoyl-CoA + NAD+ <=> 3-Oxooctanoyl-CoA + NADH + H+ (R04745, EC 1.1.1.211, 1.1.1.35). Catalysed by enoyl-CoA hydratase/3-hydroxyacyl-CoA dehydrogenase: 112003821, 112026503.
Step 20: 3-Oxooctanoyl-CoA <=> Hexanoyl-CoA + Acetyl-CoA. Hexanoyl-CoA + Acetyl-CoA <=> CoA + 3-Oxooctanoyl-CoA (R04747, EC 2.3.1.16). Catalysed by acetyl-CoA acyltransferase 1: 112019568, 112025734, 112034395.
Step 21: Hexanoyl-CoA <=> trans-Hex-2-enoyl-CoA. Hexanoyl-CoA + FAD <=> trans-Hex-2-enoyl-CoA + FADH2 (R04751, EC 1.3.3.6, 1.3.8.7). Catalysed by acyl-CoA oxidase: 111999820, 112005536, 112017283, 112030698, 112040188; acyl-CoA dehydrogenase: 112028226.
Step 22: trans-Hex-2-enoyl-CoA <=> (S)-Hydroxyhexanoyl-CoA. (S)-Hydroxyhexanoyl-CoA <=> trans-Hex-2-enoyl-CoA + H2O (R04749, EC 4.2.1.17). Catalysed by enoyl-CoA hydratase: 112002213; enoyl-CoA hydratase/3-hydroxyacyl-CoA dehydrogenase: 112003821, 112026503.
Step 23: (S)-Hydroxyhexanoyl-CoA <=> 3-Oxohexanoyl-CoA. (S)-Hydroxyhexanoyl-CoA + NAD+ <=> 3-Oxohexanoyl-CoA + NADH + H+ (R04748, EC 1.1.1.211, 1.1.1.35). Catalysed by enoyl-CoA hydratase/3-hydroxyacyl-CoA dehydrogenase: 112003821, 112026503.
Step 24: 3-Oxohexanoyl-CoA <=> Butanoyl-CoA + Acetyl-CoA. Acetyl-CoA + Butanoyl-CoA <=> CoA + 3-Oxohexanoyl-CoA (R01177, EC 2.3.1.16, 2.3.1.9). Catalysed by acetyl-CoA C-acetyltransferase: 111992289, 112015380; acetyl-CoA acyltransferase 1: 112019568, 112025734, 112034395.
Step 25: Butanoyl-CoA <=> Crotonoyl-CoA. Butanoyl-CoA + FAD <=> FADH2 + Crotonoyl-CoA (R01175, EC 1.3.3.6, 1.3.8.7). Catalysed by acyl-CoA oxidase: 111999820, 112005536, 112017283, 112030698, 112040188; acyl-CoA dehydrogenase: 112028226.
Step 26: Crotonoyl-CoA <=> (S)-3-Hydroxybutanoyl-CoA. (S)-3-Hydroxybutanoyl-CoA <=> Crotonoyl-CoA + H2O (R03026, EC 4.2.1.17). Catalysed by enoyl-CoA hydratase: 112002213; enoyl-CoA hydratase/3-hydroxyacyl-CoA dehydrogenase: 112003821, 112026503.
Step 27: (S)-3-Hydroxybutanoyl-CoA <=> Acetoacetyl-CoA. (S)-3-Hydroxybutanoyl-CoA + NAD+ <=> Acetoacetyl-CoA + NADH + H+ (R01975, EC 1.1.1.35). Catalysed by enoyl-CoA hydratase/3-hydroxyacyl-CoA dehydrogenase: 112003821, 112026503.
Step 28: Acetoacetyl-CoA <=> Acetyl-CoA. 2 Acetyl-CoA <=> CoA + Acetoacetyl-CoA (R00238, EC 2.3.1.16, 2.3.1.9). Catalysed by acetyl-CoA C-acetyltransferase: 111992289, 112015380; acetyl-CoA acyltransferase 1: 112019568, 112025734, 112034395.

Phytosterol biosynthesis, squalene 2,3-epoxide => campesterol/sitosterol (module M00917, complete in this genome):
Step 1: (S)-2,3-Epoxysqualene <=> Cycloartenol (R03200, EC 5.4.99.8). Catalysed by cycloartenol synthase: 111985651, 111985655.
Step 2: Cycloartenol <=> 24-Methylidenecycloartanol. Cycloartenol + S-Adenosyl-L-methionine <=> 24-Methylidenecycloartanol + S-Adenosyl-L-homocysteine (R07481, EC 2.1.1.41). Catalysed by sterol 24-C-methyltransferase: 112025906, 112027940.
Step 3: 24-Methylidenecycloartanol <=> 3beta-Hydroxy-4beta,14alpha-dimethyl-9beta,19-cyclo-5alpha-ergost-24(24(1))-en-4alpha-carboxylate. 24-Methylidenecycloartanol + 6 Ferrocytochrome b5 + 3 Oxygen + 6 H+ <=> 3beta-Hydroxy-4beta,14alpha-dimethyl-9beta,19-cyclo-5alpha-ergost-24(24(1))-en-4alpha-carboxylate + 6 Ferricytochrome b5 + 4 H2O (R12377, EC 1.14.18.10). Catalysed by plant 4,4-dimethylsterol C-4alpha-methyl-monooxygenase: 111999469.
Step 4: 3beta-Hydroxy-4beta,14alpha-dimethyl-9beta,19-cyclo-5alpha-ergost-24(24(1))-en-4alpha-carboxylate <=> Cycloeucalenone. 3beta-Hydroxy-4beta,14alpha-dimethyl-9beta,19-cyclo-5alpha-ergost-24(24(1))-en-4alpha-carboxylate + NAD+ <=> Cycloeucalenone + NADH + CO2 + H+ (R12371, EC 1.1.1.418). Catalysed by plant 3beta-hydroxysteroid-4alpha-carboxylate 3-dehydrogenase: 111989557, 112029405.
Step 5: Cycloeucalenone <=> Cycloeucalenol. Reaction R12399. No gene is listed for this step.
Step 6: Cycloeucalenol <=> Obtusifoliol (R03775, EC 5.5.1.9). Catalysed by cycloeucalenol cycloisomerase: 112022579, 112035543.
Step 7: Obtusifoliol <=> 4alpha-Methyl-5alpha-ergosta-8,14,24(28)-trien-3beta-ol. Obtusifoliol + 3 [Reduced NADPH---hemoprotein reductase] + 3 Oxygen <=> 4alpha-Methyl-5alpha-ergosta-8,14,24(28)-trien-3beta-ol + Formate + 3 [Oxidized NADPH---hemoprotein reductase] + 4 H2O (R05731, EC 1.14.14.154). Catalysed by sterol 14alpha-demethylase: 111985032.
Step 8: 4alpha-Methyl-5alpha-ergosta-8,14,24(28)-trien-3beta-ol <=> 4alpha-Methylfecosterol. 4alpha-Methyl-5alpha-ergosta-8,14,24(28)-trien-3beta-ol + NADPH + H+ <=> 4alpha-Methylfecosterol + NADP+ (R07483, EC 1.3.1.70). Catalysed by Delta14-sterol reductase: 112039685.
Step 9: 4alpha-Methylfecosterol <=> 24-Methylenelophenol (R07484, EC 5.3.3.5). Catalysed by cholestenol Delta-isomerase: 112009666.
Step 10: 24-Methylenelophenol <=> 24-Ethylidenelophenol. S-Adenosyl-L-methionine + 24-Methylenelophenol <=> S-Adenosyl-L-homocysteine + 24-Ethylidenelophenol (R05776, EC 2.1.1.143). Catalysed by 24-methylenesterol C-methyltransferase: 112004464.
Step 11: 24-Ethylidenelophenol <=> 4alpha-Carboxy-stigmasta-7,24(24(1))-dien-3beta-ol. 24-Ethylidenelophenol + 6 Ferrocytochrome b5 + 3 Oxygen + 6 H+ <=> 4alpha-Carboxy-stigmasta-7,24(24(1))-dien-3beta-ol + 6 Ferricytochrome b5 + 4 H2O (R12379, EC 1.14.18.11). Catalysed by plant 4alpha-monomethylsterol monooxygenase: 112022554, 112026279.
Step 12: 4alpha-Carboxy-stigmasta-7,24(24(1))-dien-3beta-ol <=> Avenastenone. 4alpha-Carboxy-stigmasta-7,24(24(1))-dien-3beta-ol + NAD+ <=> Avenastenone + NADH + CO2 + H+ (R12376, EC 1.1.1.418). Catalysed by plant 3beta-hydroxysteroid-4alpha-carboxylate 3-dehydrogenase: 111989557, 112029405.
Step 13: Avenastenone <=> Delta7-Avenasterol. Reaction R12401. No gene is listed for this step.
Step 14: Delta7-Avenasterol <=> 5-Dehydroavenasterol. Delta7-Avenasterol + 2 Ferrocytochrome b5 + Oxygen + 2 H+ <=> 5-Dehydroavenasterol + 2 Ferricytochrome b5 + 2 H2O (R07486, EC 1.14.19.20). Catalysed by Delta7-sterol 5-desaturase: 112006614.
Step 15: 5-Dehydroavenasterol <=> Isofucosterol (R07487, EC 1.3.1.21). Catalysed by 7-dehydrocholesterol reductase: 112034052.
Step 16: Isofucosterol <=> beta-Sitosterol. Isofucosterol + NADPH + H+ <=> beta-Sitosterol + NADP+ (R07488, EC 1.3.1.-). Catalysed by Delta24-sterol reductase: 111994940.
Step 17: From the product of step 9: 24-Methylenelophenol <=> 3beta-Hydroxyergosta-7,24(24(1))-dien-4alpha-carboxylate. 24-Methylenelophenol + 6 Ferrocytochrome b5 + 3 Oxygen + 6 H+ <=> 3beta-Hydroxyergosta-7,24(24(1))-dien-4alpha-carboxylate + 6 Ferricytochrome b5 + 4 H2O (R12378, EC 1.14.18.11). Catalysed by plant 4alpha-monomethylsterol monooxygenase: 112022554, 112026279.
Step 18: 3beta-Hydroxyergosta-7,24(24(1))-dien-4alpha-carboxylate <=> Episterone. 3beta-Hydroxyergosta-7,24(24(1))-dien-4alpha-carboxylate + NAD+ <=> Episterone + NADH + CO2 + H+ (R12375, EC 1.1.1.418). Catalysed by plant 3beta-hydroxysteroid-4alpha-carboxylate 3-dehydrogenase: 111989557, 112029405.
Step 19: Episterone <=> Episterol. Reaction R12400. No gene is listed for this step.
Step 20: Episterol <=> 5-Dehydroepisterol. Episterol + 2 Ferrocytochrome b5 + Oxygen + 2 H+ <=> 5-Dehydroepisterol + 2 Ferricytochrome b5 + 2 H2O (R07491, EC 1.14.19.20). Catalysed by Delta7-sterol 5-desaturase: 112006614.
Step 21: 5-Dehydroepisterol <=> 24-Methylenecholesterol (R07492, EC 1.3.1.21). Catalysed by 7-dehydrocholesterol reductase: 112034052.
Step 22: 24-Methylenecholesterol <=> Campesterol. 24-Methylenecholesterol + NADPH + H+ <=> Campesterol + NADP+ (R07493, EC 1.3.1.-). Catalysed by Delta24-sterol reductase: 111994940.

Jasmonic acid biosynthesis (module M00113, complete in this genome):
Step 1: (9Z,12Z,15Z)-Octadecatrienoic acid <=> 13(S)-HPOT. (9Z,12Z,15Z)-Octadecatrienoic acid + Oxygen <=> 13(S)-HPOT (R07869, EC 1.13.11.12). Catalysed by lipoxygenase: 111990528, 111990529, 111990533, 111997309, 112001646, 112001647, 112015392, 112018950, 112032371.
Step 2: 13(S)-HPOT <=> (9Z,15Z)-(13S)-12,13-Epoxyoctadeca-9,11,15-trienoic acid. 13(S)-HPOT <=> (9Z,15Z)-(13S)-12,13-Epoxyoctadeca-9,11,15-trienoic acid + H2O (R07863, EC 4.2.1.92). Catalysed by hydroperoxide dehydratase: 111990355, 111993945, 111997777, 112027073, 112027103, 112029846, 112033787.
Step 3: (9Z,15Z)-(13S)-12,13-Epoxyoctadeca-9,11,15-trienoic acid <=> (9S,13S,15Z)-12-Oxophyto-10,15-dienoate (R03402, EC 5.3.99.6). Catalysed by allene oxide cyclase: 112015604, 112015605, 112015607, 112025648.
Step 4: (9S,13S,15Z)-12-Oxophyto-10,15-dienoate <=> (9S,13S,15Z)-12-Oxo-10,11-dihydrophyto-15-enoate. (9S,13S,15Z)-12-Oxo-10,11-dihydrophyto-15-enoate + NADP+ <=> (9S,13S,15Z)-12-Oxophyto-10,15-dienoate + NADPH + H+ (R03401, EC 1.3.1.42). Catalysed by 12-oxophytodienoic acid reductase: 111985500, 111994674, 111994809, 112000171, 112023619, 112026135, 112026136, 112032320, 112032336, 112032341.
Step 5: (9S,13S,15Z)-12-Oxo-10,11-dihydrophyto-15-enoate <=> OPC8-CoA. ATP + (9S,13S,15Z)-12-Oxo-10,11-dihydrophyto-15-enoate + CoA <=> AMP + Diphosphate + OPC8-CoA (R07887, EC 6.2.1.-). Catalysed by OPC-8:0 CoA ligase 1: 111992111, 112034166.
Step 6: OPC8-CoA <=> trans-2-Enoyl-OPC8-CoA. OPC8-CoA + FAD <=> trans-2-Enoyl-OPC8-CoA + FADH2 (R07888, EC 1.3.3.6). Catalysed by acyl-CoA oxidase: 111999820, 112005536, 112017283, 112030698, 112040188.
Step 7: trans-2-Enoyl-OPC8-CoA => 3-Oxo-OPC8-CoA. 3-Hydroxy-OPC8-CoA <=> trans-2-Enoyl-OPC8-CoA + H2O (R07889, EC 4.2.1.17). Catalysed by enoyl-CoA hydratase/3-hydroxyacyl-CoA dehydrogenase: 112003821, 112026503. Alternatively: 3-Hydroxy-OPC8-CoA + NAD+ <=> 3-Oxo-OPC8-CoA + NADH + H+ (R07890, EC 1.1.1.211, 1.1.1.35). Catalysed by enoyl-CoA hydratase/3-hydroxyacyl-CoA dehydrogenase: 112003821, 112026503.
Step 8: 3-Oxo-OPC8-CoA <=> OPC6-CoA. OPC6-CoA + Acetyl-CoA <=> CoA + 3-Oxo-OPC8-CoA (R07891, EC 2.3.1.16). Catalysed by acetyl-CoA acyltransferase 1: 112019568, 112025734, 112034395.
Step 9: OPC6-CoA <=> trans-2-Enoyl-OPC6-CoA. OPC6-CoA + FAD <=> trans-2-Enoyl-OPC6-CoA + FADH2 (R07892, EC 1.3.3.6). Catalysed by acyl-CoA oxidase: 111999820, 112005536, 112017283, 112030698, 112040188.
Step 10: trans-2-Enoyl-OPC6-CoA => 3-Oxo-OPC6-CoA. 3-Hydroxy-OPC6-CoA <=> trans-2-Enoyl-OPC6-CoA + H2O (R07893, EC 4.2.1.17). Catalysed by enoyl-CoA hydratase/3-hydroxyacyl-CoA dehydrogenase: 112003821, 112026503. Alternatively: 3-Hydroxy-OPC6-CoA + NAD+ <=> 3-Oxo-OPC6-CoA + NADH + H+ (R07894, EC 1.1.1.211, 1.1.1.35). Catalysed by enoyl-CoA hydratase/3-hydroxyacyl-CoA dehydrogenase: 112003821, 112026503.
Step 11: 3-Oxo-OPC6-CoA <=> OPC4-CoA. OPC4-CoA + Acetyl-CoA <=> CoA + 3-Oxo-OPC6-CoA (R07895, EC 2.3.1.16). Catalysed by acetyl-CoA acyltransferase 1: 112019568, 112025734, 112034395.
Step 12: OPC4-CoA <=> trans-2-Enoyl-OPC4-CoA. OPC4-CoA + FAD <=> trans-2-Enoyl-OPC4-CoA + FADH2 (R07896, EC 1.3.3.6). Catalysed by acyl-CoA oxidase: 111999820, 112005536, 112017283, 112030698, 112040188.
Step 13: trans-2-Enoyl-OPC4-CoA => 3-Oxo-OPC4-CoA. 3-Hydroxy-OPC4-CoA <=> trans-2-Enoyl-OPC4-CoA + H2O (R07897, EC 4.2.1.17). Catalysed by enoyl-CoA hydratase/3-hydroxyacyl-CoA dehydrogenase: 112003821, 112026503. Alternatively: 3-Hydroxy-OPC4-CoA + NAD+ <=> 3-Oxo-OPC4-CoA + NADH + H+ (R07898, EC 1.1.1.211, 1.1.1.35). Catalysed by enoyl-CoA hydratase/3-hydroxyacyl-CoA dehydrogenase: 112003821, 112026503.
Step 14: 3-Oxo-OPC4-CoA <=> (+)-7-Isojasmonic acid CoA. (+)-7-Isojasmonic acid CoA + Acetyl-CoA <=> CoA + 3-Oxo-OPC4-CoA (R07899, EC 2.3.1.16). Catalysed by acetyl-CoA acyltransferase 1: 112019568, 112025734, 112034395.
Step 15: (+)-7-Isojasmonic acid CoA <=> (+)-7-Isojasmonic acid. Reaction R07902. No gene is listed for this step.

N-glycan precursor biosynthesis (module M00055, complete in this genome):
Step 1: Dolichyl phosphate <=> N-Acetyl-D-glucosaminyldiphosphodolichol. UDP-N-acetyl-alpha-D-glucosamine + Dolichyl phosphate <=> UMP + N-Acetyl-D-glucosaminyldiphosphodolichol (R05969, EC 2.7.8.15). Catalysed by UDP-N-acetylglucosamine--dolichyl-phosphate N-acetylglucosaminephosphotransferase: 111992230.
Step 2: N-Acetyl-D-glucosaminyldiphosphodolichol <=> N,N'-Chitobiosyldiphosphodolichol. UDP-N-acetyl-D-glucosamine + N-Acetyl-D-glucosaminyldiphosphodolichol <=> UDP + N,N'-Chitobiosyldiphosphodolichol (R05970, EC 2.4.1.141). Catalysed by beta-1,4-N-acetylglucosaminyltransferase: 112010388; beta-1,4-N-acetylglucosaminyltransferase: 112034762, 112039693.
Step 3: N,N'-Chitobiosyldiphosphodolichol <=> (GlcNAc)2 (Man)1 (PP-Dol)1. GDP-D-mannose + N,N'-Chitobiosyldiphosphodolichol <=> GDP + G00003 (R05972, EC 2.4.1.142). Catalysed by beta-1,4-mannosyltransferase: 112024707.
Step 4: (GlcNAc)2 (Man)1 (PP-Dol)1 <=> (GlcNAc)2 (Man)2 (PP-Dol)1. GDP-D-mannose + G00003 <=> GDP + G00004 (R05973, EC 2.4.1.132). Catalysed by alpha-1,3/alpha-1,6-mannosyltransferase: 112000262, 112040101.
Step 5: (GlcNAc)2 (Man)2 (PP-Dol)1 <=> (GlcNAc)2 (Man)3 (PP-Dol)1. GDP-D-mannose + G00004 <=> GDP + G00005 (R06238, EC 2.4.1.257). Catalysed by alpha-1,3/alpha-1,6-mannosyltransferase: 112000262, 112040101.
Step 6: (GlcNAc)2 (Man)3 (PP-Dol)1 <=> (GlcNAc)2 (Man)4 (PP-Dol)1. G00005 + GDP-D-mannose <=> G10526 + GDP (R06127, EC 2.4.1.131). Catalysed by alpha-1,2-mannosyltransferase: 112022804.
Step 7: (GlcNAc)2 (Man)4 (PP-Dol)1 <=> (GlcNAc)2 (Man)5 (PP-Dol)1. G10526 + GDP-D-mannose <=> G00006 + GDP (R06128, EC 2.4.1.131). Catalysed by alpha-1,2-mannosyltransferase: 112022804.
Step 8: (GlcNAc)2 (Man)5 (PP-Dol)1 <=> (GlcNAc)2 (Man)6 (PP-Dol)1. Dolichyl phosphate D-mannose + G00006 <=> Dolichyl phosphate + G10595 (R06258, EC 2.4.1.258). Catalysed by alpha-1,3-mannosyltransferase: 112019579, 112033577.
